One subsystem of P3_A3 (Mvgnu/glyclact), a genome-scale metabolic model of an organism or community that the file does not name: 3 reactions and 1 gene.
The model file names no subsystems; reactions are grouped by the subsystem or pathway that their identifiers have in BiGG, VMH, KEGG or MetaCyc, so a group may be only a fragment of its pathway.

1. Cis 4 Hydroxy D proline transport via ABC system
   Cis 4 Hydroxy D proline [periplasm] + ATP [cytosol] + H2O [cytosol] => Cis 4 Hydroxy D proline [cytosol] + ADP [cytosol] + H+ [cytosol] + Phosphate [cytosol]
   Genes: AGLDBDBL_02734

2. Trans 4 Hydroxy D proline transport via ABC system
   Trans 4 Hydroxy L proline [periplasm] + ATP [cytosol] + H2O [cytosol] => Trans 4 Hydroxy L proline [cytosol] + ADP [cytosol] + H+ [cytosol] + Phosphate [cytosol]
   Genes: AGLDBDBL_02734

3. L Alaninylglutamate  LalaLglu  transport via ABC system  periplasm
   L-alanine-L-glutamate [periplasm] + ATP [cytosol] + H2O [cytosol] => L-alanine-L-glutamate [cytosol] + ADP [cytosol] + H+ [cytosol] + Phosphate [cytosol]

Subsystem: Transport, ABC system